A KEGG organism pathway
Organism: Neomoorella thermoacetica DSM 521 (Prokaryotes > Bacteria > Clostridia > Neomoorella)
Derived from the reference map by orthology, which does not show that the pathway is active here.

## Reaction sequence 1
1) Phosphoenolpyruvate + D-Erythrose 4-phosphate => 2-Dehydro-3-deoxy-D-arabino-heptonate 7-phosphate. Phosphoenolpyruvate + D-Erythrose 4-phosphate + H2O <=> 2-Dehydro-3-deoxy-D-arabino-heptonate 7-phosphate + Orthophosphate (R01826, EC 2.5.1.54). Catalysed by 3-deoxy-7-phosphoheptulonate synthase: aroF1 (MOTHE_c13200), aroF3 (MOTHE_c24920).
2) 2-Dehydro-3-deoxy-D-arabino-heptonate 7-phosphate => 3-Dehydroquinate. 2-Dehydro-3-deoxy-D-arabino-heptonate 7-phosphate <=> 3-Dehydroquinate + Orthophosphate (R03083, EC 4.2.3.4). Catalysed by 3-dehydroquinate synthase: aroB (MOTHE_c15470).
3) 3-Dehydroquinate <=> 3-Dehydroshikimate. 3-Dehydroquinate <=> 3-Dehydroshikimate + H2O (R03084, EC 4.2.1.10). Catalysed by 3-dehydroquinate dehydratase II: yqhS (MOTHE_c15320).
4) 3-Dehydroshikimate <=> Shikimate. Shikimate + NADP+ <=> 3-Dehydroshikimate + NADPH + H+ (R02413, EC 1.1.1.25). Catalysed by shikimate dehydrogenase: aroE (MOTHE_c15500).
5) Shikimate => Shikimate 3-phosphate. ATP + Shikimate <=> ADP + Shikimate 3-phosphate (R02412, EC 2.7.1.71). Catalysed by shikimate kinase: aroK (MOTHE_c15480).
6) Shikimate 3-phosphate <=> 5-O-(1-Carboxyvinyl)-3-phosphoshikimate. Phosphoenolpyruvate + Shikimate 3-phosphate <=> Orthophosphate + 5-O-(1-Carboxyvinyl)-3-phosphoshikimate (R03460, EC 2.5.1.19). Catalysed by 3-phosphoshikimate 1-carboxyvinyltransferase: aroA1 (MOTHE_c13170).
7) 5-O-(1-Carboxyvinyl)-3-phosphoshikimate => Chorismate. 5-O-(1-Carboxyvinyl)-3-phosphoshikimate <=> Chorismate + Orthophosphate (R01714, EC 4.2.3.5). Catalysed by chorismate synthase: aroF2 (MOTHE_c15490).

## Reaction sequence 2
1) Chorismate => Anthranilate. Chorismate + Ammonia <=> Anthranilate + Pyruvate + H2O (R00985, EC 4.1.3.27). Catalysed by anthranilate synthase component I: trpE (MOTHE_c13270); anthranilate synthase component II: pabA (MOTHE_c13260). Alternatively: Chorismate + L-Glutamine <=> Anthranilate + Pyruvate + L-Glutamate (R00986, EC 4.1.3.27). Catalysed by anthranilate synthase component I: trpE; anthranilate synthase component II: pabA.
2) Anthranilate <=> N-(5-Phospho-D-ribosyl)anthranilate. N-(5-Phospho-D-ribosyl)anthranilate + Diphosphate <=> Anthranilate + 5-Phospho-alpha-D-ribose 1-diphosphate (R01073, EC 2.4.2.18). Catalysed by anthranilate phosphoribosyltransferase: trpD (MOTHE_c13250).
3) N-(5-Phospho-D-ribosyl)anthranilate <=> 1-(2-Carboxyphenylamino)-1-deoxy-D-ribulose 5-phosphate (R03509, EC 5.3.1.24). Catalysed by phosphoribosylanthranilate isomerase: trpF (MOTHE_c13230).
4) 1-(2-Carboxyphenylamino)-1-deoxy-D-ribulose 5-phosphate <=> Indoleglycerol phosphate. 1-(2-Carboxyphenylamino)-1-deoxy-D-ribulose 5-phosphate <=> Indoleglycerol phosphate + CO2 + H2O (R03508, EC 4.1.1.48). Catalysed by indole-3-glycerol phosphate synthase: trpC (MOTHE_c13240).
5) Indoleglycerol phosphate <=> L-Tryptophan. L-Serine + Indoleglycerol phosphate <=> L-Tryptophan + D-Glyceraldehyde 3-phosphate + H2O (R02722, EC 4.2.1.20). Catalysed by tryptophan synthase alpha chain: trpA (MOTHE_c13210); tryptophan synthase beta chain: trpB (MOTHE_c13220).

## Reaction sequence 3
1) Chorismate <=> Prephenate (R01715, EC 5.4.99.5). Catalysed by chorismate mutase: aroH (MOTHE_c13280).
2) Prephenate => Phenylpyruvate. Prephenate <=> Phenylpyruvate + H2O + CO2 (R01373, EC 4.2.1.51). Catalysed by prephenate dehydratase: pheA (MOTHE_c13190).
3) Phenylpyruvate <=> L-Phenylalanine. L-Phenylalanine + 2-Oxoglutarate <=> Phenylpyruvate + L-Glutamate (R00694, EC 2.6.1.1, 2.6.1.9). Catalysed by aspartate aminotransferase: MOTHE_c14800; histidinol-phosphate aminotransferase: hisC2 (MOTHE_c04550).

## Reaction sequence 4
1) Chorismate <=> Prephenate. Reaction R01715 (aroH), as in step 1 of reaction sequence 3.
2) Prephenate <=> 3-(4-Hydroxyphenyl)pyruvate. Prephenate + NAD+ <=> 3-(4-Hydroxyphenyl)pyruvate + CO2 + NADH + H+ (R01728, EC 1.3.1.12). Catalysed by prephenate dehydrogenase: MOTHE_c13180.
3) 3-(4-Hydroxyphenyl)pyruvate <=> L-Tyrosine. L-Tyrosine + 2-Oxoglutarate <=> 3-(4-Hydroxyphenyl)pyruvate + L-Glutamate (R00734, EC 2.6.1.1, 2.6.1.9). Catalysed by aspartate aminotransferase: MOTHE_c14800; histidinol-phosphate aminotransferase: hisC2.

## Further reactions
- L-Arogenate => L-Phenylalanine. L-Arogenate <=> L-Phenylalanine + H2O + CO2 (R00691, EC 4.2.1.51). Catalysed by prephenate dehydratase: pheA.
- Indoleglycerol phosphate <=> Indole. Indoleglycerol phosphate <=> Indole + D-Glyceraldehyde 3-phosphate (R02340, EC 4.2.1.20). Catalysed by tryptophan synthase alpha chain: trpA; tryptophan synthase beta chain: trpB.
- Indole => L-Tryptophan. L-Serine + Indole <=> L-Tryptophan + H2O (R00674, EC 4.2.1.20). Catalysed by tryptophan synthase alpha chain: trpA; tryptophan synthase beta chain: trpB.

Name of this pathway: Phenylalanine, tyrosine and tryptophan biosynthesis - Neomoorella thermoacetica DSM 521
KEGG pathway mtho00400
Class: Metabolism > Amino acid metabolism

## Modules complete in this genome
- Shikimate pathway, phosphoenolpyruvate + erythrose-4P => chorismate (M00022)
- Tryptophan biosynthesis, chorismate => tryptophan (M00023)
